One subsystem of Enterobacter-Hormaechei (paromita98/RECONSTRUCTION-OF-GENOME-SCALE-METABOLIC-MODEL), a genome-scale metabolic model of Enterobacter hormaechei: 39 reactions and 15 genes.

1. 2-phospho-D-glycerate hydro-lyase (phosphoenolpyruvate-forming), EC 4.2.1.11
   2-Phospho-D-glycerate ⇌ H2O + Phosphoenolpyruvate  (cytosol)
   Genes: NZ_CP035385_1_3715642_3714347

2. ATP:pyruvate 2-O-phosphotransferase, EC 2.7.1.40
   H+ + ADP + Phosphoenolpyruvate → Pyruvate + ATP  (cytosol)
   Genes: NZ_CP035385_1_1999276_1997873 or NZ_CP035385_1_2841528_2843135

3. ATP:pyruvate,water phosphotransferase, EC 2.7.9.2
   H2O + Pyruvate + ATP → Phosphate + 3 H+ + AMP + Phosphoenolpyruvate  (cytosol)
   Genes: NZ_CP035385_1_1964084_1966432

4. GTP:pyruvate 2-O-phosphotransferase, EC 2.7.1.40
   H+ + Phosphoenolpyruvate + GDP → Pyruvate + GTP  (cytosol)
   Genes: NZ_CP035385_1_1999276_1997873 or NZ_CP035385_1_2841528_2843135

5. CTP:pyruvate 2-O-phosphotransferase, EC 2.7.1.40
   H+ + Phosphoenolpyruvate + CDP → Pyruvate + CTP  (cytosol)
   Genes: NZ_CP035385_1_1999276_1997873 or NZ_CP035385_1_2841528_2843135

6. CTP:D-fructose-6-phosphate 1-phosphotransferase, EC 2.7.1.11
   CTP + D-fructose-6-phosphate → H+ + CDP + D-fructose-1,6-bisphosphate  (cytosol)
   Genes: NZ_CP035385_1_4731808_4730849

7. D-Fructose-1,6-bisphosphate 1-phosphohydrolase, EC 3.1.3.11
   H2O + D-fructose-1,6-bisphosphate → Phosphate + D-fructose-6-phosphate  (cytosol)
   Genes: NZ_CP035385_1_4723506_4724513 or NZ_CP035385_1_486902_485907

8. ATP:D-fructose-6-phosphate 1-phosphotransferase, EC 2.7.1.11
   ATP + D-fructose-6-phosphate → H+ + ADP + D-fructose-1,6-bisphosphate  (cytosol)
   Genes: NZ_CP035385_1_4731808_4730849

9. D-fructose-1,6-bisphosphate D-glyceraldehyde-3-phosphate-lyase (glycerone-phosphate-forming), EC 4.1.2.13, 4.1.2.7
   D-fructose-1,6-bisphosphate ⇌ Glycerone-phosphate + Glyceraldehyde3-phosphate  (cytosol)
   Genes: NZ_CP035385_1_3135763_3134714

10. D-glyceraldehyde-3-phosphate aldose-ketose-isomerase, EC 5.3.1.1
   Glyceraldehyde3-phosphate ⇌ Glycerone-phosphate  (cytosol)
   Genes: NZ_CP035385_1_4726600_4727310

11. Sedoheptulose 1,7-bisphosphate D-glyceraldehyde-3-phosphate-lyase, EC 4.1.2.13, 4.1.2.7
   Sedoheptulose 1,7-bisphosphate ⇌ Glycerone-phosphate + D-Erythrose4-phosphate  (cytosol)
   Genes: NZ_CP035385_1_3135763_3134714

12. D-Fructose 1-phosphate D-glyceraldehyde-3-phosphate-lyase, EC 4.1.2.13, 4.1.2.7
   D-fructose-1-phosphate ⇌ Glycerone-phosphate + D-Glyceraldehyde  (cytosol)
   Genes: NZ_CP035385_1_3135763_3134714

13. beta-D-fructose-1,6-bisphosphate D-glyceraldehyde-3-phosphate-lyase (glycerone-phosphate-forming), EC 4.1.2.13, 4.1.2.7
   1,6-di-O-phosphonato-beta-D-fructofuranose ⇌ Glycerone-phosphate + Glyceraldehyde3-phosphate  (cytosol)
   Genes: NZ_CP035385_1_3135763_3134714

14. D-Glyceraldehyde-3-phosphate:NAD+ oxidoreductase(phosphorylating), EC 1.2.1.12
   Phosphate + NAD + Glyceraldehyde3-phosphate ⇌ H+ + NADH + 1,3-Bisphospho-D-glycerate  (cytosol)
   Genes: NZ_CP035385_1_1894952_1893948 or NZ_CP035385_1_2761532_2762536 or NZ_CP035385_1_3863628_3862618

15. ATP:3-phospho-D-glycerate 1-phosphotransferase, EC 2.7.2.3
   3-Phosphoglycerate + ATP ⇌ ADP + 1,3-Bisphospho-D-glycerate  (cytosol)
   Genes: NZ_CP035385_1_3862559_3861402

16. UTP:D-fructose-6-phosphate 1-phosphotransferase, EC 2.7.1.11
   UTP + D-fructose-6-phosphate → H+ + UDP + D-fructose-1,6-bisphosphate  (cytosol)
   Genes: NZ_CP035385_1_4731808_4730849

17. ITP:D-fructose-6-phosphate 1-phosphotransferase, EC 2.7.1.11
   ITP + D-fructose-6-phosphate → H+ + IDP + D-fructose-1,6-bisphosphate  (cytosol)
   Genes: NZ_CP035385_1_4731808_4730849

18. ITP:pyruvate 2-O-phosphotransferase, EC 2.7.1.40
   H+ + Phosphoenolpyruvate + IDP → Pyruvate + ITP  (cytosol)
   Genes: NZ_CP035385_1_1999276_1997873 or NZ_CP035385_1_2841528_2843135

19. ITP:Sedoheptulose 7-phosphate 1-phosphotransferase, EC 2.7.1.11
   ITP + Sedoheptulose7-phosphate → H+ + IDP + Sedoheptulose 1,7-bisphosphate  (cytosol)
   Genes: NZ_CP035385_1_4731808_4730849

20. ITP:D-Tagatose 6-phosphate 1-phosphotransferase, EC 2.7.1.11
   ITP + D-Tagatose 6-phosphate → H+ + IDP + D-Tagatose 1,6-biphosphate  (cytosol)
   Genes: NZ_CP035385_1_4731808_4730849

21. ITP:D-fructose-6-phosphate 1-phosphotransferase, EC 2.7.1.11
   ITP + 6-O-phosphonato-beta-D-fructofuranose → H+ + IDP + 1,6-di-O-phosphonato-beta-D-fructofuranose  (cytosol)
   Genes: NZ_CP035385_1_4731808_4730849

22. beta-D-Fructose 1,6-bisphosphate 1-phosphohydrolase, EC 3.1.3.11
   H2O + 1,6-di-O-phosphonato-beta-D-fructofuranose → Phosphate + 6-O-phosphonato-beta-D-fructofuranose  (cytosol)
   Genes: NZ_CP035385_1_4723506_4724513 or NZ_CP035385_1_486902_485907

23. CTP:D-fructose-6-phosphate 1-phosphotransferase, EC 2.7.1.11
   CTP + 6-O-phosphonato-beta-D-fructofuranose → H+ + CDP + 1,6-di-O-phosphonato-beta-D-fructofuranose  (cytosol)
   Genes: NZ_CP035385_1_4731808_4730849

24. Fructose-bisphosphatase, EC 3.1.3.11
   H2O + 1,6-di-O-phosphonato-beta-D-fructofuranose → Phosphate + D-fructose-6-phosphate  (cytosol)
   Genes: NZ_CP035385_1_4723506_4724513 or NZ_CP035385_1_486902_485907

25. UTP:D-fructose-6-phosphate 1-phosphotransferase, EC 2.7.1.11
   UTP + 6-O-phosphonato-beta-D-fructofuranose → H+ + UDP + 1,6-di-O-phosphonato-beta-D-fructofuranose  (cytosol)
   Genes: NZ_CP035385_1_4731808_4730849

26. ATP:D-fructose-6-phosphate 1-phosphotransferase, EC 2.7.1.11
   ATP + 6-O-phosphonato-beta-D-fructofuranose → H+ + ADP + 1,6-di-O-phosphonato-beta-D-fructofuranose  (cytosol)
   Genes: NZ_CP035385_1_4731808_4730849

27. CTP:Sedoheptulose 7-phosphate 1-phosphotransferase, EC 2.7.1.11
   CTP + Sedoheptulose7-phosphate → H+ + CDP + Sedoheptulose 1,7-bisphosphate  (cytosol)
   Genes: NZ_CP035385_1_4731808_4730849

28. CTP:D-Tagatose 6-phosphate 1-phosphotransferase, EC 2.7.1.11
   CTP + D-Tagatose 6-phosphate → H+ + CDP + D-Tagatose 1,6-biphosphate  (cytosol)
   Genes: NZ_CP035385_1_4731808_4730849

29. UTP:pyruvate 2-O-phosphotransferase, EC 2.7.1.40
   H+ + UDP + Phosphoenolpyruvate → Pyruvate + UTP  (cytosol)
   Genes: NZ_CP035385_1_1999276_1997873 or NZ_CP035385_1_2841528_2843135

30. UTP:Sedoheptulose 7-phosphate 1-phosphotransferase, EC 2.7.1.11
   UTP + Sedoheptulose7-phosphate → H+ + UDP + Sedoheptulose 1,7-bisphosphate  (cytosol)
   Genes: NZ_CP035385_1_4731808_4730849

31. UTP:D-Tagatose 6-phosphate 1-phosphotransferase, EC 2.7.1.11
   UTP + D-Tagatose 6-phosphate → H+ + UDP + D-Tagatose 1,6-biphosphate  (cytosol)
   Genes: NZ_CP035385_1_4731808_4730849

32. dATP:pyruvate 2-O-phosphotransferase, EC 2.7.1.40
   H+ + Phosphoenolpyruvate + dADP → Pyruvate + dATP  (cytosol)
   Genes: NZ_CP035385_1_1999276_1997873 or NZ_CP035385_1_2841528_2843135

33. dGTP:pyruvate 2-O-phosphotransferase, EC 2.7.1.40
   H+ + Phosphoenolpyruvate + dGDP → Pyruvate + dGTP  (cytosol)
   Genes: NZ_CP035385_1_1999276_1997873 or NZ_CP035385_1_2841528_2843135

34. NTP:pyruvate O2-phosphotransferase, EC 2.7.1.40
   H+ + Phosphoenolpyruvate + NDP → Pyruvate + NTP  (cytosol)
   Genes: NZ_CP035385_1_1999276_1997873 or NZ_CP035385_1_2841528_2843135

35. 2,3-bisphospho-D-glycerate 2-phosphohydrolase, EC 5.4.2.11, 3.1.3.13
   H2O + DPG → Phosphate + 2 H+ + 3-Phosphoglycerate  (cytosol)
   Genes: NZ_CP035385_1_1351363_1350668

36. 2-Phospho-D-glycerate 2,3-phosphomutase, EC 5.4.2.12
   2-Phospho-D-glycerate ⇌ 3-Phosphoglycerate  (cytosol)
   Genes: NZ_CP035385_1_1351363_1350668 or NZ_CP035385_1_156367_154826

37. ATP:Sedoheptulose 7-phosphate 1-phosphotransferase, EC 2.7.1.11
   ATP + Sedoheptulose7-phosphate → H+ + ADP + Sedoheptulose 1,7-bisphosphate  (cytosol)
   Genes: NZ_CP035385_1_4731808_4730849

38. ATP:D-tagatose-6-phosphate 1-phosphotransferase, EC 2.7.1.11
   ATP + D-Tagatose 6-phosphate → H+ + ADP + D-Tagatose 1,6-biphosphate  (cytosol)
   Genes: NZ_CP035385_1_4731808_4730849

39. 3-Phospho-D-erythronate hydro-lyase, EC 4.2.1.11
   3-Phospho-D-erythronate ⇌ H2O + Phosphoenol-4-deoxy-3-tetrulosonate  (cytosol)
   Genes: NZ_CP035385_1_3715642_3714347

Genes: NZ_CP035385_1_1964084_1966432, NZ_CP035385_1_1999276_1997873, NZ_CP035385_1_2841528_2843135, NZ_CP035385_1_3715642_3714347, NZ_CP035385_1_4731808_4730849, NZ_CP035385_1_4723506_4724513, NZ_CP035385_1_486902_485907, NZ_CP035385_1_4726600_4727310, NZ_CP035385_1_1894952_1893948, NZ_CP035385_1_2761532_2762536, NZ_CP035385_1_3863628_3862618, NZ_CP035385_1_3135763_3134714, NZ_CP035385_1_3862559_3861402, NZ_CP035385_1_1351363_1350668, NZ_CP035385_1_156367_154826

Subsystem: glycolysis II (from fructose 6-phosphate)